A KEGG organism pathway
Organism: Frateuria edaphi (Prokaryotes > Bacteria > other Gammaproteobacteria > Frateuria) (part 1 of 7)
The steps and any description are KEGG's general ones. This genome's genes are matched to them by orthology.

Reaction sequence 1
Step 1: Acetyl-[acyl-carrier protein] + Malonyl-[acyl-carrier protein] <=> Acetoacetyl-[acp]. Acetyl-[acyl-carrier protein] + Malonyl-[acyl-carrier protein] <=> Acetoacetyl-[acp] + CO2 + Acyl-carrier protein (R04355, EC 2.3.1.179, 2.3.1.41). Catalysed by 3-oxoacyl-[acyl-carrier-protein] synthase I: fabB (LQ772_08290), LQ772_15735; 3-oxoacyl-[acyl-carrier-protein] synthase II: fabF (LQ772_10010).
Step 2: Acetoacetyl-[acp] <=> (3R)-3-Hydroxybutanoyl-[acyl-carrier protein]. (3R)-3-Hydroxybutanoyl-[acyl-carrier protein] + NADP+ <=> Acetoacetyl-[acp] + NADPH + H+ (R04533, EC 1.1.1.100). Catalysed by 3-oxoacyl-[acyl-carrier protein] reductase: fabG (LQ772_00340), LQ772_09695, fabG (LQ772_10020), LQ772_10965.
Step 3: (3R)-3-Hydroxybutanoyl-[acyl-carrier protein] <=> But-2-enoyl-[acyl-carrier protein]. (3R)-3-Hydroxybutanoyl-[acyl-carrier protein] <=> But-2-enoyl-[acyl-carrier protein] + H2O (R04428, EC 4.2.1.59). Catalysed by 3-hydroxyacyl-[acyl-carrier protein] dehydratase / trans-2-decenoyl-[acyl-carrier protein] isomerase: fabA (LQ772_08295); 3-hydroxyacyl-[acyl-carrier-protein] dehydratase: fabZ (LQ772_12745).
Step 4: But-2-enoyl-[acyl-carrier protein] <=> Butyryl-[acp]. Butyryl-[acp] + NAD+ <=> But-2-enoyl-[acyl-carrier protein] + NADH + H+ (R04429, EC 1.3.1.9). Catalysed by enoyl-[acyl-carrier protein] reductase I: LQ772_07505. Alternatively: Butyryl-[acp] + NADP+ <=> But-2-enoyl-[acyl-carrier protein] + NADPH + H+ (R04430, EC 1.3.1.10). Catalysed by enoyl-[acyl-carrier protein] reductase I: LQ772_07505.
Step 5: Butyryl-[acp] + Malonyl-[acyl-carrier protein] <=> 3-Oxohexanoyl-[acp]. Butyryl-[acp] + Malonyl-[acyl-carrier protein] <=> 3-Oxohexanoyl-[acp] + CO2 + Acyl-carrier protein (R04952, EC 2.3.1.179, 2.3.1.41). Catalysed by 3-oxoacyl-[acyl-carrier-protein] synthase I: fabB, LQ772_15735; 3-oxoacyl-[acyl-carrier-protein] synthase II: fabF.
Step 6: 3-Oxohexanoyl-[acp] <=> (3R)-3-Hydroxyhexanoyl-[acyl-carrier protein]. (3R)-3-Hydroxyhexanoyl-[acyl-carrier protein] + NADP+ <=> 3-Oxohexanoyl-[acp] + NADPH + H+ (R04953, EC 1.1.1.100). Catalysed by 3-oxoacyl-[acyl-carrier protein] reductase: fabG, LQ772_09695, LQ772_10965.
Step 7: (3R)-3-Hydroxyhexanoyl-[acyl-carrier protein] <=> trans-Hex-2-enoyl-[acp]. (3R)-3-Hydroxyhexanoyl-[acyl-carrier protein] <=> trans-Hex-2-enoyl-[acp] + H2O (R04954, EC 4.2.1.59). Catalysed by 3-hydroxyacyl-[acyl-carrier protein] dehydratase / trans-2-decenoyl-[acyl-carrier protein] isomerase: fabA; 3-hydroxyacyl-[acyl-carrier-protein] dehydratase: fabZ.
Step 8: trans-Hex-2-enoyl-[acp] <=> Hexanoyl-[acp]. Hexanoyl-[acp] + NAD+ <=> trans-Hex-2-enoyl-[acp] + NADH + H+ (R04955, EC 1.3.1.9). Catalysed by enoyl-[acyl-carrier protein] reductase I: LQ772_07505. Alternatively: Hexanoyl-[acp] + NADP+ <=> trans-Hex-2-enoyl-[acp] + NADPH + H+ (R04956, EC 1.3.1.10). Catalysed by enoyl-[acyl-carrier protein] reductase I: LQ772_07505.
Step 9: Hexanoyl-[acp] + Malonyl-[acyl-carrier protein] <=> 3-Oxooctanoyl-[acp]. Hexanoyl-[acp] + Malonyl-[acyl-carrier protein] <=> 3-Oxooctanoyl-[acp] + CO2 + Acyl-carrier protein (R04957, EC 2.3.1.179, 2.3.1.41). Catalysed by 3-oxoacyl-[acyl-carrier-protein] synthase I: fabB, LQ772_15735; 3-oxoacyl-[acyl-carrier-protein] synthase II: fabF.
Step 10: 3-Oxooctanoyl-[acp] <=> (3R)-3-Hydroxyoctanoyl-[acyl-carrier protein]. (3R)-3-Hydroxyoctanoyl-[acyl-carrier protein] + NADP+ <=> 3-Oxooctanoyl-[acp] + NADPH + H+ (R04536, EC 1.1.1.100). Catalysed by 3-oxoacyl-[acyl-carrier protein] reductase: fabG, LQ772_09695, LQ772_10965.
Step 11: (3R)-3-Hydroxyoctanoyl-[acyl-carrier protein] <=> trans-Oct-2-enoyl-[acp]. (3R)-3-Hydroxyoctanoyl-[acyl-carrier protein] <=> trans-Oct-2-enoyl-[acp] + H2O (R04537, EC 4.2.1.59). Catalysed by 3-hydroxyacyl-[acyl-carrier protein] dehydratase / trans-2-decenoyl-[acyl-carrier protein] isomerase: fabA; 3-hydroxyacyl-[acyl-carrier-protein] dehydratase: fabZ.
Step 12: trans-Oct-2-enoyl-[acp] <=> Octanoyl-[acp]. Octanoyl-[acp] + NAD+ <=> trans-Oct-2-enoyl-[acp] + NADH + H+ (R04958, EC 1.3.1.9). Catalysed by enoyl-[acyl-carrier protein] reductase I: LQ772_07505. Alternatively: Octanoyl-[acp] + NADP+ <=> trans-Oct-2-enoyl-[acp] + NADPH + H+ (R04959, EC 1.3.1.10). Catalysed by enoyl-[acyl-carrier protein] reductase I: LQ772_07505.
Step 13: Octanoyl-[acp] + Malonyl-[acyl-carrier protein] <=> 3-Oxodecanoyl-[acp]. Octanoyl-[acp] + Malonyl-[acyl-carrier protein] <=> 3-Oxodecanoyl-[acp] + CO2 + Acyl-carrier protein (R04960, EC 2.3.1.179, 2.3.1.41). Catalysed by 3-oxoacyl-[acyl-carrier-protein] synthase I: fabB, LQ772_15735; 3-oxoacyl-[acyl-carrier-protein] synthase II: fabF.
Step 14: 3-Oxodecanoyl-[acp] <=> (3R)-3-Hydroxydecanoyl-[acyl-carrier protein]. (3R)-3-Hydroxydecanoyl-[acyl-carrier protein] + NADP+ <=> 3-Oxodecanoyl-[acp] + NADPH (R04534, EC 1.1.1.100). Catalysed by 3-oxoacyl-[acyl-carrier protein] reductase: fabG, LQ772_09695, LQ772_10965.
Step 15: (3R)-3-Hydroxydecanoyl-[acyl-carrier protein] <=> trans-Dec-2-enoyl-[acp]. (3R)-3-Hydroxydecanoyl-[acyl-carrier protein] <=> trans-Dec-2-enoyl-[acp] + H2O (R04535, EC 4.2.1.59). Catalysed by 3-hydroxyacyl-[acyl-carrier protein] dehydratase / trans-2-decenoyl-[acyl-carrier protein] isomerase: fabA; 3-hydroxyacyl-[acyl-carrier-protein] dehydratase: fabZ.
Step 16: trans-Dec-2-enoyl-[acp] <=> Decanoyl-[acp]. Decanoyl-[acp] + NAD+ <=> trans-Dec-2-enoyl-[acp] + NADH + H+ (R04961, EC 1.3.1.9). Catalysed by enoyl-[acyl-carrier protein] reductase I: LQ772_07505. Alternatively: Decanoyl-[acp] + NADP+ <=> trans-Dec-2-enoyl-[acp] + NADPH + H+ (R04962, EC 1.3.1.10). Catalysed by enoyl-[acyl-carrier protein] reductase I: LQ772_07505.
Step 17: Decanoyl-[acp] + Malonyl-[acyl-carrier protein] <=> 3-Oxododecanoyl-[acp]. Decanoyl-[acp] + Malonyl-[acyl-carrier protein] <=> 3-Oxododecanoyl-[acp] + CO2 + Acyl-carrier protein (R04963, EC 2.3.1.179, 2.3.1.41). Catalysed by 3-oxoacyl-[acyl-carrier-protein] synthase I: fabB, LQ772_15735; 3-oxoacyl-[acyl-carrier-protein] synthase II: fabF.
Step 18: 3-Oxododecanoyl-[acp] <=> (3R)-3-Hydroxydodecanoyl-[acyl-carrier protein]. (3R)-3-Hydroxydodecanoyl-[acyl-carrier protein] + NADP+ <=> 3-Oxododecanoyl-[acp] + NADPH + H+ (R04964, EC 1.1.1.100). Catalysed by 3-oxoacyl-[acyl-carrier protein] reductase: fabG, LQ772_09695, LQ772_10965.
Step 19: (3R)-3-Hydroxydodecanoyl-[acyl-carrier protein] <=> trans-Dodec-2-enoyl-[acp]. (3R)-3-Hydroxydodecanoyl-[acyl-carrier protein] <=> trans-Dodec-2-enoyl-[acp] + H2O (R04965, EC 4.2.1.59). Catalysed by 3-hydroxyacyl-[acyl-carrier protein] dehydratase / trans-2-decenoyl-[acyl-carrier protein] isomerase: fabA; 3-hydroxyacyl-[acyl-carrier-protein] dehydratase: fabZ.
Step 20: trans-Dodec-2-enoyl-[acp] <=> Dodecanoyl-[acyl-carrier protein]. Dodecanoyl-[acyl-carrier protein] + NAD+ <=> trans-Dodec-2-enoyl-[acp] + NADH + H+ (R04724, EC 1.3.1.9). Catalysed by enoyl-[acyl-carrier protein] reductase I: LQ772_07505. Alternatively: Dodecanoyl-[acyl-carrier protein] + NADP+ <=> trans-Dodec-2-enoyl-[acp] + NADPH + H+ (R04725, EC 1.3.1.10). Catalysed by enoyl-[acyl-carrier protein] reductase I: LQ772_07505.
Step 21: Dodecanoyl-[acyl-carrier protein] + Malonyl-[acyl-carrier protein] <=> 3-Oxotetradecanoyl-[acp]. Dodecanoyl-[acyl-carrier protein] + Malonyl-[acyl-carrier protein] <=> 3-Oxotetradecanoyl-[acp] + CO2 + Acyl-carrier protein (R04726, EC 2.3.1.179, 2.3.1.41). Catalysed by 3-oxoacyl-[acyl-carrier-protein] synthase I: fabB, LQ772_15735; 3-oxoacyl-[acyl-carrier-protein] synthase II: fabF.
Step 22: 3-Oxotetradecanoyl-[acp] <=> (3R)-3-Hydroxytetradecanoyl-[acyl-carrier protein]. (3R)-3-Hydroxytetradecanoyl-[acyl-carrier protein] + NADP+ <=> 3-Oxotetradecanoyl-[acp] + NADPH + H+ (R04566, EC 1.1.1.100). Catalysed by 3-oxoacyl-[acyl-carrier protein] reductase: fabG, LQ772_09695, LQ772_10965.
Step 23: (3R)-3-Hydroxytetradecanoyl-[acyl-carrier protein] <=> trans-Tetradec-2-enoyl-[acp]. (3R)-3-Hydroxytetradecanoyl-[acyl-carrier protein] <=> trans-Tetradec-2-enoyl-[acp] + H2O (R04568, EC 4.2.1.59). Catalysed by 3-hydroxyacyl-[acyl-carrier protein] dehydratase / trans-2-decenoyl-[acyl-carrier protein] isomerase: fabA; 3-hydroxyacyl-[acyl-carrier-protein] dehydratase: fabZ.
Step 24: trans-Tetradec-2-enoyl-[acp] <=> Tetradecanoyl-[acp]. Tetradecanoyl-[acp] + NAD+ <=> trans-Tetradec-2-enoyl-[acp] + NADH + H+ (R04966, EC 1.3.1.9). Catalysed by enoyl-[acyl-carrier protein] reductase I: LQ772_07505. Alternatively: Tetradecanoyl-[acp] + NADP+ <=> trans-Tetradec-2-enoyl-[acp] + NADPH + H+ (R04967, EC 1.3.1.10). Catalysed by enoyl-[acyl-carrier protein] reductase I: LQ772_07505.
Step 25: Tetradecanoyl-[acp] + Malonyl-[acyl-carrier protein] <=> 3-Oxohexadecanoyl-[acp]. Tetradecanoyl-[acp] + Malonyl-[acyl-carrier protein] <=> 3-Oxohexadecanoyl-[acp] + CO2 + Acyl-carrier protein (R04968, EC 2.3.1.179, 2.3.1.41). Catalysed by 3-oxoacyl-[acyl-carrier-protein] synthase I: fabB, LQ772_15735; 3-oxoacyl-[acyl-carrier-protein] synthase II: fabF.
Step 26: 3-Oxohexadecanoyl-[acp] <=> (3R)-3-Hydroxypalmitoyl-[acyl-carrier protein]. (3R)-3-Hydroxypalmitoyl-[acyl-carrier protein] + NADP+ <=> 3-Oxohexadecanoyl-[acp] + NADPH + H+ (R04543, EC 1.1.1.100). Catalysed by 3-oxoacyl-[acyl-carrier protein] reductase: fabG, LQ772_09695, LQ772_10965.
Step 27: (3R)-3-Hydroxypalmitoyl-[acyl-carrier protein] <=> trans-Hexadec-2-enoyl-[acp]. (3R)-3-Hydroxypalmitoyl-[acyl-carrier protein] <=> trans-Hexadec-2-enoyl-[acp] + H2O (R04544, EC 4.2.1.59). Catalysed by 3-hydroxyacyl-[acyl-carrier protein] dehydratase / trans-2-decenoyl-[acyl-carrier protein] isomerase: fabA; 3-hydroxyacyl-[acyl-carrier-protein] dehydratase: fabZ.
Step 28: trans-Hexadec-2-enoyl-[acp] <=> Hexadecanoyl-[acp]. Hexadecanoyl-[acp] + NAD+ <=> trans-Hexadec-2-enoyl-[acp] + NADH + H+ (R04969, EC 1.3.1.9). Catalysed by enoyl-[acyl-carrier protein] reductase I: LQ772_07505. Alternatively: Hexadecanoyl-[acp] + NADP+ <=> trans-Hexadec-2-enoyl-[acp] + NADPH + H+ (R04970, EC 1.3.1.10). Catalysed by enoyl-[acyl-carrier protein] reductase I: LQ772_07505.

Reaction sequence 2
Step 1: Palmitoyl-CoA <=> trans-Hexadec-2-enoyl-CoA. Palmitoyl-CoA + FAD <=> trans-Hexadec-2-enoyl-CoA + FADH2 (R01279, EC 1.3.99.-). Catalysed by acyl-CoA dehydrogenase: LQ772_13325.
Step 2: trans-Hexadec-2-enoyl-CoA <=> (S)-3-Hydroxyhexadecanoyl-CoA. (S)-3-Hydroxyhexadecanoyl-CoA <=> trans-Hexadec-2-enoyl-CoA + H2O (R04738, EC 4.2.1.17). Catalysed by 3-hydroxyacyl-CoA dehydrogenase / enoyl-CoA hydratase / 3-hydroxybutyryl-CoA epimerase: LQ772_09140.
Step 3: (S)-3-Hydroxyhexadecanoyl-CoA <=> 3-Oxopalmitoyl-CoA. (S)-3-Hydroxyhexadecanoyl-CoA + NAD+ <=> 3-Oxopalmitoyl-CoA + NADH + H+ (R04737, EC 1.1.1.35). Catalysed by 3-hydroxyacyl-CoA dehydrogenase / enoyl-CoA hydratase / 3-hydroxybutyryl-CoA epimerase: LQ772_09140; 3-hydroxyacyl-CoA dehydrogenase: LQ772_08695.
Step 4: 3-Oxopalmitoyl-CoA <=> Tetradecanoyl-CoA + Acetyl-CoA. Tetradecanoyl-CoA + Acetyl-CoA <=> CoA + 3-Oxopalmitoyl-CoA (R03991, EC 2.3.1.16). Catalysed by acetyl-CoA acyltransferase: LQ772_08700.
Step 5: Tetradecanoyl-CoA <=> trans-Tetradec-2-enoyl-CoA. Tetradecanoyl-CoA + FAD <=> trans-Tetradec-2-enoyl-CoA + FADH2 (R03990, EC 1.3.99.-). Catalysed by acyl-CoA dehydrogenase: LQ772_13325.
Step 6: trans-Tetradec-2-enoyl-CoA <=> (S)-3-Hydroxytetradecanoyl-CoA. (S)-3-Hydroxytetradecanoyl-CoA <=> trans-Tetradec-2-enoyl-CoA + H2O (R04740, EC 4.2.1.17). Catalysed by 3-hydroxyacyl-CoA dehydrogenase / enoyl-CoA hydratase / 3-hydroxybutyryl-CoA epimerase: LQ772_09140.
Step 7: (S)-3-Hydroxytetradecanoyl-CoA <=> 3-Oxotetradecanoyl-CoA. (S)-3-Hydroxytetradecanoyl-CoA + NAD+ <=> 3-Oxotetradecanoyl-CoA + NADH (R04739, EC 1.1.1.35). Catalysed by 3-hydroxyacyl-CoA dehydrogenase / enoyl-CoA hydratase / 3-hydroxybutyryl-CoA epimerase: LQ772_09140; 3-hydroxyacyl-CoA dehydrogenase: LQ772_08695.
Step 8: 3-Oxotetradecanoyl-CoA <=> Lauroyl-CoA + Acetyl-CoA. Lauroyl-CoA + Acetyl-CoA <=> CoA + 3-Oxotetradecanoyl-CoA (R03858, EC 2.3.1.16). Catalysed by acetyl-CoA acyltransferase: LQ772_08700.
Step 9: Lauroyl-CoA <=> 2-trans-Dodecenoyl-CoA. Lauroyl-CoA + FAD <=> 2-trans-Dodecenoyl-CoA + FADH2 (R03857, EC 1.3.99.-). Catalysed by acyl-CoA dehydrogenase: LQ772_13325.
Step 10: 2-trans-Dodecenoyl-CoA <=> (S)-3-Hydroxydodecanoyl-CoA. (S)-3-Hydroxydodecanoyl-CoA <=> 2-trans-Dodecenoyl-CoA + H2O (R04170, EC 4.2.1.17). Catalysed by 3-hydroxyacyl-CoA dehydrogenase / enoyl-CoA hydratase / 3-hydroxybutyryl-CoA epimerase: LQ772_09140.
Step 11: (S)-3-Hydroxydodecanoyl-CoA <=> 3-Oxododecanoyl-CoA. (S)-3-Hydroxydodecanoyl-CoA + NAD+ <=> 3-Oxododecanoyl-CoA + NADH + H+ (R04741, EC 1.1.1.35). Catalysed by 3-hydroxyacyl-CoA dehydrogenase / enoyl-CoA hydratase / 3-hydroxybutyryl-CoA epimerase: LQ772_09140; 3-hydroxyacyl-CoA dehydrogenase: LQ772_08695.
Step 12: 3-Oxododecanoyl-CoA <=> Decanoyl-CoA + Acetyl-CoA. Decanoyl-CoA + Acetyl-CoA <=> CoA + 3-Oxododecanoyl-CoA (R04742, EC 2.3.1.16). Catalysed by acetyl-CoA acyltransferase: LQ772_08700.
Step 13: Decanoyl-CoA <=> trans-Dec-2-enoyl-CoA. Decanoyl-CoA + FAD <=> trans-Dec-2-enoyl-CoA + FADH2 (R04754, EC 1.3.99.-). Catalysed by acyl-CoA dehydrogenase: LQ772_13325.
Step 14: trans-Dec-2-enoyl-CoA <=> (S)-Hydroxydecanoyl-CoA. (S)-Hydroxydecanoyl-CoA <=> trans-Dec-2-enoyl-CoA + H2O (R04744, EC 4.2.1.17). Catalysed by 3-hydroxyacyl-CoA dehydrogenase / enoyl-CoA hydratase / 3-hydroxybutyryl-CoA epimerase: LQ772_09140.
Step 15: (S)-Hydroxydecanoyl-CoA <=> 3-Oxodecanoyl-CoA. (S)-Hydroxydecanoyl-CoA + NAD+ <=> 3-Oxodecanoyl-CoA + NADH + H+ (R04743, EC 1.1.1.35). Catalysed by 3-hydroxyacyl-CoA dehydrogenase: LQ772_08695.
Step 16: 3-Oxodecanoyl-CoA <=> Octanoyl-CoA + Acetyl-CoA. Octanoyl-CoA + Acetyl-CoA <=> CoA + 3-Oxodecanoyl-CoA (R03778, EC 2.3.1.16). Catalysed by acetyl-CoA acyltransferase: LQ772_08700.
Step 17: Octanoyl-CoA <=> trans-Oct-2-enoyl-CoA. Octanoyl-CoA + FAD <=> trans-Oct-2-enoyl-CoA + FADH2 (R03777, EC 1.3.99.-). Catalysed by acyl-CoA dehydrogenase: LQ772_13325.
Step 18: trans-Oct-2-enoyl-CoA <=> (S)-3-Hydroxyoctanoyl-CoA. (S)-3-Hydroxyoctanoyl-CoA <=> trans-Oct-2-enoyl-CoA + H2O (R04746, EC 4.2.1.17). Catalysed by 3-hydroxyacyl-CoA dehydrogenase / enoyl-CoA hydratase / 3-hydroxybutyryl-CoA epimerase: LQ772_09140.
Step 19: (S)-3-Hydroxyoctanoyl-CoA <=> 3-Oxooctanoyl-CoA. (S)-3-Hydroxyoctanoyl-CoA + NAD+ <=> 3-Oxooctanoyl-CoA + NADH + H+ (R04745, EC 1.1.1.35). Catalysed by 3-hydroxyacyl-CoA dehydrogenase / enoyl-CoA hydratase / 3-hydroxybutyryl-CoA epimerase: LQ772_09140; 3-hydroxyacyl-CoA dehydrogenase: LQ772_08695.
Step 20: 3-Oxooctanoyl-CoA <=> Hexanoyl-CoA + Acetyl-CoA. Hexanoyl-CoA + Acetyl-CoA <=> CoA + 3-Oxooctanoyl-CoA (R04747, EC 2.3.1.16). Catalysed by acetyl-CoA acyltransferase: LQ772_08700.
Step 21: Hexanoyl-CoA <=> trans-Hex-2-enoyl-CoA. Hexanoyl-CoA + FAD <=> trans-Hex-2-enoyl-CoA + FADH2 (R04751, EC 1.3.99.-). Catalysed by acyl-CoA dehydrogenase: LQ772_13325.
Step 22: trans-Hex-2-enoyl-CoA <=> (S)-Hydroxyhexanoyl-CoA. (S)-Hydroxyhexanoyl-CoA <=> trans-Hex-2-enoyl-CoA + H2O (R04749, EC 4.2.1.17). Catalysed by 3-hydroxyacyl-CoA dehydrogenase / enoyl-CoA hydratase / 3-hydroxybutyryl-CoA epimerase: LQ772_09140.
Step 23: (S)-Hydroxyhexanoyl-CoA <=> 3-Oxohexanoyl-CoA. (S)-Hydroxyhexanoyl-CoA + NAD+ <=> 3-Oxohexanoyl-CoA + NADH + H+ (R04748, EC 1.1.1.35). Catalysed by 3-hydroxyacyl-CoA dehydrogenase / enoyl-CoA hydratase / 3-hydroxybutyryl-CoA epimerase: LQ772_09140; 3-hydroxyacyl-CoA dehydrogenase: LQ772_08695.
Step 24: 3-Oxohexanoyl-CoA <=> Butanoyl-CoA + Acetyl-CoA. Acetyl-CoA + Butanoyl-CoA <=> CoA + 3-Oxohexanoyl-CoA (R01177, EC 2.3.1.16, 2.3.1.9). Catalysed by acetyl-CoA C-acetyltransferase: LQ772_08175, LQ772_11755, LQ772_16505; acetyl-CoA acyltransferase: LQ772_08700.
Step 25: Butanoyl-CoA <=> Crotonoyl-CoA. Butanoyl-CoA + FAD <=> FADH2 + Crotonoyl-CoA (R01175, EC 1.3.99.-). Catalysed by acyl-CoA dehydrogenase: LQ772_13325.
Step 26: Crotonoyl-CoA <=> (S)-3-Hydroxybutanoyl-CoA. (S)-3-Hydroxybutanoyl-CoA <=> Crotonoyl-CoA + H2O (R03026, EC 4.2.1.150, 4.2.1.17). Catalysed by short-chain-enoyl-CoA hydratase: LQ772_10435; 3-hydroxyacyl-CoA dehydrogenase / enoyl-CoA hydratase / 3-hydroxybutyryl-CoA epimerase: LQ772_09140.
Step 27: (S)-3-Hydroxybutanoyl-CoA <=> Acetoacetyl-CoA. (S)-3-Hydroxybutanoyl-CoA + NAD+ <=> Acetoacetyl-CoA + NADH + H+ (R01975, EC 1.1.1.35). Catalysed by 3-hydroxyacyl-CoA dehydrogenase / enoyl-CoA hydratase / 3-hydroxybutyryl-CoA epimerase: LQ772_09140; 3-hydroxyacyl-CoA dehydrogenase: LQ772_08695.
Step 28: Acetoacetyl-CoA <=> Acetyl-CoA. 2 Acetyl-CoA <=> CoA + Acetoacetyl-CoA (R00238, EC 2.3.1.16, 2.3.1.9). Catalysed by acetyl-CoA C-acetyltransferase: LQ772_08175, LQ772_11755, LQ772_16505; acetyl-CoA acyltransferase: LQ772_08700.

Reaction sequence 3
Step 1: Acetyl-CoA + Oxaloacetate <=> Citrate. Citrate + CoA <=> Acetyl-CoA + H2O + Oxaloacetate (R00351, EC 2.3.3.1, 2.3.3.5). Catalysed by citrate synthase: LQ772_01535; 2-methylcitrate synthase: prpC (LQ772_10730).
Step 2: Citrate <=> Isocitrate. Citrate <=> cis-Aconitate + H2O (R01325, EC 4.2.1.3). Catalysed by aconitate hydratase A / 2-methylisocitrate dehydratase: acnA (LQ772_06370). Then: Isocitrate <=> cis-Aconitate + H2O (R01900, EC 4.2.1.3). Catalysed by aconitate hydratase A / 2-methylisocitrate dehydratase: acnA. Alternatively: Citrate <=> Isocitrate (R01324, EC 4.2.1.3). Catalysed by aconitate hydratase A / 2-methylisocitrate dehydratase: acnA.
Step 3: Isocitrate <=> 2-Oxoglutarate. Isocitrate + NADP+ <=> Oxalosuccinate + NADPH + H+ (R01899, EC 1.1.1.42). Catalysed by isocitrate dehydrogenase: LQ772_15615. Then: Oxalosuccinate <=> 2-Oxoglutarate + CO2 (R00268, EC 1.1.1.42). Catalysed by isocitrate dehydrogenase: LQ772_15615. Alternatively: Isocitrate + NADP+ <=> 2-Oxoglutarate + CO2 + NADPH + H+ (R00267, EC 1.1.1.42). Catalysed by isocitrate dehydrogenase: LQ772_15615. Alternatively: Isocitrate + NAD+ <=> 2-Oxoglutarate + CO2 + NADH + H+ (R00709, EC 1.1.1.41). Catalysed by isocitrate dehydrogenase (NAD+): LQ772_05645.
Step 4: 2-Oxoglutarate + Enzyme N6-(lipoyl)lysine => [Dihydrolipoyllysine-residue succinyltransferase] S-succinyldihydrolipoyllysine. 2-Oxoglutarate + Thiamin diphosphate <=> 3-Carboxy-1-hydroxypropyl-ThPP + CO2 (R00621, EC 1.2.4.2). Catalysed by 2-oxoglutarate dehydrogenase E1 component: LQ772_09790. Then: 3-Carboxy-1-hydroxypropyl-ThPP + Enzyme N6-(lipoyl)lysine <=> [Dihydrolipoyllysine-residue succinyltransferase] S-succinyldihydrolipoyllysine + Thiamin diphosphate (R03316, EC 1.2.4.2). Catalysed by 2-oxoglutarate dehydrogenase E1 component: LQ772_09790. Alternatively: 2-Oxoglutarate + Enzyme N6-(lipoyl)lysine <=> [Dihydrolipoyllysine-residue succinyltransferase] S-succinyldihydrolipoyllysine + CO2 (R01700, EC 1.2.4.2). Catalysed by 2-oxoglutarate dehydrogenase E1 component: LQ772_09790.
Step 5: [Dihydrolipoyllysine-residue succinyltransferase] S-succinyldihydrolipoyllysine => Succinyl-CoA + Enzyme N6-(dihydrolipoyl)lysine. Succinyl-CoA + Enzyme N6-(dihydrolipoyl)lysine <=> CoA + [Dihydrolipoyllysine-residue succinyltransferase] S-succinyldihydrolipoyllysine (R02570, EC 2.3.1.61). Catalysed by 2-oxoglutarate dehydrogenase E2 component (dihydrolipoamide succinyltransferase): odhB (LQ772_09795).
Step 6: Enzyme N6-(dihydrolipoyl)lysine <=> Enzyme N6-(lipoyl)lysine. Enzyme N6-(dihydrolipoyl)lysine + NAD+ <=> Enzyme N6-(lipoyl)lysine + NADH + H+ (R07618, EC 1.8.1.4). Catalysed by dihydrolipoyl dehydrogenase: lpdA (LQ772_01010), lpdA (LQ772_09800).
Step 7: Succinyl-CoA <=> Succinate. ATP + Succinate + CoA <=> ADP + Orthophosphate + Succinyl-CoA (R00405, EC 6.2.1.5). Catalysed by succinyl-CoA synthetase alpha subunit: sucD (LQ772_13090); succinyl-CoA synthetase beta subunit: sucC (LQ772_13095). Alternatively: Succinyl-CoA + Acetate <=> Acetyl-CoA + Succinate (R10343, EC 2.8.3.18). Catalysed by succinyl-CoA:acetate CoA-transferase: LQ772_08735.
Step 8: Succinate <=> Fumarate. Quinone + Succinate <=> Hydroquinone + Fumarate (R02164, EC 1.3.5.1). Catalysed by succinate dehydrogenase flavoprotein subunit: sdhA (LQ772_07130); succinate dehydrogenase iron-sulfur subunit: LQ772_07135; succinate dehydrogenase cytochrome b subunit: sdhC (LQ772_07120); succinate dehydrogenase membrane anchor subunit: sdhD (LQ772_07125).
Step 9: Fumarate <=> (S)-Malate. (S)-Malate <=> Fumarate + H2O (R01082, EC 4.2.1.2). Catalysed by fumarate hydratase, class I: LQ772_02810; fumarate hydratase, class II: LQ772_09680.
Step 10: (S)-Malate <=> Oxaloacetate. (S)-Malate + NAD+ <=> Oxaloacetate + NADH + H+ (R00342, EC 1.1.1.37). Catalysed by malate dehydrogenase: LQ772_10745.

Reaction sequence 4 (genes listed for only part of it)
Step 1: GTP <=> Formamidopyrimidine nucleoside triphosphate. GTP + H2O <=> Formamidopyrimidine nucleoside triphosphate (R00428, EC 3.5.4.16). Catalysed by GTP cyclohydrolase IA: folE (LQ772_15010); GTP cyclohydrolase IB: folE2 (LQ772_05295).
Step 2: Formamidopyrimidine nucleoside triphosphate <=> 2,5-Diaminopyrimidine nucleoside triphosphate. Formamidopyrimidine nucleoside triphosphate + H2O <=> 2,5-Diaminopyrimidine nucleoside triphosphate + Formate (R05046, EC 3.5.4.16). Catalysed by GTP cyclohydrolase IA: folE; GTP cyclohydrolase IB: folE2.
Step 3: 2,5-Diaminopyrimidine nucleoside triphosphate <=> 2,5-Diamino-6-(5'-triphosphoryl-3',4'-trihydroxy-2'-oxopentyl)-amino-4-oxopyrimidine (R05048, EC 3.5.4.16). Catalysed by GTP cyclohydrolase IA: folE; GTP cyclohydrolase IB: folE2.
Step 4: 2,5-Diamino-6-(5'-triphosphoryl-3',4'-trihydroxy-2'-oxopentyl)-amino-4-oxopyrimidine <=> 7,8-Dihydroneopterin 3'-triphosphate. 7,8-Dihydroneopterin 3'-triphosphate + H2O <=> 2,5-Diamino-6-(5'-triphosphoryl-3',4'-trihydroxy-2'-oxopentyl)-amino-4-oxopyrimidine (R04639, EC 3.5.4.16). Catalysed by GTP cyclohydrolase IA: folE; GTP cyclohydrolase IB: folE2.
Step 5: 7,8-Dihydroneopterin 3'-triphosphate <=> Dihydroneopterin phosphate. 7,8-Dihydroneopterin 3'-triphosphate + H2O <=> Dihydroneopterin phosphate + Diphosphate (R04638, EC 3.6.1.67). Catalysed by dihydroneopterin triphosphate diphosphatase: LQ772_09350.
Step 6: Dihydroneopterin phosphate <=> 7,8-Dihydroneopterin. Reaction R04621. No gene is listed for this step.
* Alternative to steps 5-6: 7,8-Dihydroneopterin 3'-triphosphate <=> 7,8-Dihydroneopterin. 7,8-Dihydroneopterin 3'-triphosphate + 3 H2O <=> 7,8-Dihydroneopterin + 3 Orthophosphate (R04620, EC 3.1.3.1). Catalysed by alkaline phosphatase D: LQ772_11590.
Step 7: 7,8-Dihydroneopterin <=> 6-(Hydroxymethyl)-7,8-dihydropterin. 7,8-Dihydroneopterin <=> Glycolaldehyde + 6-(Hydroxymethyl)-7,8-dihydropterin (R03504, EC 4.1.2.25). Catalysed by 7,8-dihydroneopterin aldolase/epimerase/oxygenase: folB (LQ772_15175).
Step 8: 6-(Hydroxymethyl)-7,8-dihydropterin <=> 6-Hydroxymethyl-7,8-dihydropterin diphosphate. ATP + 6-(Hydroxymethyl)-7,8-dihydropterin <=> AMP + 6-Hydroxymethyl-7,8-dihydropterin diphosphate (R03503, EC 2.7.6.3). Catalysed by 2-amino-4-hydroxy-6-hydroxymethyldihydropteridine diphosphokinase: folK (LQ772_06005), folK (LQ772_15165).
Step 9: From the product of step 7: 6-(Hydroxymethyl)-7,8-dihydropterin <=> Dihydropteroate. 6-(Hydroxymethyl)-7,8-dihydropterin + 4-Aminobenzoate <=> Dihydropteroate + H2O (R03066, EC 2.5.1.15). Catalysed by dihydropteroate synthase: folP (LQ772_08900).
Step 10: From the product of step 8: 6-Hydroxymethyl-7,8-dihydropterin diphosphate <=> Dihydropteroate. 6-Hydroxymethyl-7,8-dihydropterin diphosphate + 4-Aminobenzoate <=> Diphosphate + Dihydropteroate (R03067, EC 2.5.1.15). Catalysed by dihydropteroate synthase: folP.
Step 11: Dihydropteroate <=> Dihydrofolate. ATP + Dihydropteroate + L-Glutamate <=> ADP + Orthophosphate + Dihydrofolate (R02237, EC 6.3.2.12, 6.3.2.17). Catalysed by dihydrofolate synthase / folylpolyglutamate synthase: folC (LQ772_10170).
Step 12: Dihydrofolate <=> Tetrahydrofolate. Tetrahydrofolate + NAD+ <=> Dihydrofolate + NADH + H+ (R00936, EC 1.5.1.3). Catalysed by dihydrofolate reductase: LQ772_04415. Alternatively: Tetrahydrofolate + NADP+ <=> Dihydrofolate + NADPH + H+ (R00939, EC 1.5.1.3). Catalysed by dihydrofolate reductase: LQ772_04415.

Reaction sequence 5
Step 1: 5-Phospho-alpha-D-ribose 1-diphosphate + L-Glutamine <=> 5-Phosphoribosylamine. 5-Phosphoribosylamine + Diphosphate + L-Glutamate <=> L-Glutamine + 5-Phospho-alpha-D-ribose 1-diphosphate + H2O (R01072, EC 2.4.2.14). Catalysed by amidophosphoribosyltransferase: purF (LQ772_10155).
Step 2: 5-Phosphoribosylamine <=> 5'-Phosphoribosylglycinamide. ATP + 5-Phosphoribosylamine + Glycine <=> ADP + Orthophosphate + 5'-Phosphoribosylglycinamide (R04144, EC 6.3.4.13). Catalysed by phosphoribosylamine---glycine ligase: purD (LQ772_00165).
Step 3: 5'-Phosphoribosylglycinamide <=> 5'-Phosphoribosyl-N-formylglycinamide. 10-Formyltetrahydrofolate + 5'-Phosphoribosylglycinamide <=> Tetrahydrofolate + 5'-Phosphoribosyl-N-formylglycinamide (R04325, EC 2.1.2.2). Catalysed by phosphoribosylglycinamide formyltransferase 1: purN (LQ772_02295). Alternatively: Formate + ATP + 5'-Phosphoribosylglycinamide <=> ADP + Orthophosphate + 5'-Phosphoribosyl-N-formylglycinamide (R06974, EC 6.3.1.21). Catalysed by phosphoribosylglycinamide formyltransferase 2: purT (LQ772_12420).
Step 4: 5'-Phosphoribosyl-N-formylglycinamide <=> 2-(Formamido)-N1-(5'-phosphoribosyl)acetamidine. ATP + 5'-Phosphoribosyl-N-formylglycinamide + L-Glutamine + H2O <=> ADP + Orthophosphate + 2-(Formamido)-N1-(5'-phosphoribosyl)acetamidine + L-Glutamate (R04463, EC 6.3.5.3). Catalysed by phosphoribosylformylglycinamidine synthase: purL (LQ772_02700).
Step 5: 2-(Formamido)-N1-(5'-phosphoribosyl)acetamidine <=> Aminoimidazole ribotide. ATP + 2-(Formamido)-N1-(5'-phosphoribosyl)acetamidine <=> ADP + Orthophosphate + Aminoimidazole ribotide (R04208, EC 6.3.3.1). Catalysed by phosphoribosylformylglycinamidine cyclo-ligase: purM (LQ772_02300).
Step 6: Aminoimidazole ribotide <=> 5-Carboxyamino-1-(5-phospho-D-ribosyl)imidazole. ATP + Aminoimidazole ribotide + HCO3- <=> ADP + Orthophosphate + 5-Carboxyamino-1-(5-phospho-D-ribosyl)imidazole (R07404, EC 6.3.4.18). Catalysed by 5-(carboxyamino)imidazole ribonucleotide synthase: LQ772_04615.
Step 7: 5-Carboxyamino-1-(5-phospho-D-ribosyl)imidazole <=> 1-(5-Phospho-D-ribosyl)-5-amino-4-imidazolecarboxylate (R07405, EC 5.4.99.18). Catalysed by 5-(carboxyamino)imidazole ribonucleotide mutase: purE (LQ772_04610).
Step 8: 1-(5-Phospho-D-ribosyl)-5-amino-4-imidazolecarboxylate <=> 1-(5'-Phosphoribosyl)-5-amino-4-(N-succinocarboxamide)-imidazole. ATP + 1-(5-Phospho-D-ribosyl)-5-amino-4-imidazolecarboxylate + L-Aspartate <=> ADP + Orthophosphate + 1-(5'-Phosphoribosyl)-5-amino-4-(N-succinocarboxamide)-imidazole (R04591, EC 6.3.2.6). Catalysed by phosphoribosylaminoimidazole-succinocarboxamide synthase: LQ772_01125.
Step 9: 1-(5'-Phosphoribosyl)-5-amino-4-(N-succinocarboxamide)-imidazole <=> 1-(5'-Phosphoribosyl)-5-amino-4-imidazolecarboxamide. 1-(5'-Phosphoribosyl)-5-amino-4-(N-succinocarboxamide)-imidazole <=> Fumarate + 1-(5'-Phosphoribosyl)-5-amino-4-imidazolecarboxamide (R04559, EC 4.3.2.2). Catalysed by adenylosuccinate lyase: purB (LQ772_09685).
Step 10: 1-(5'-Phosphoribosyl)-5-amino-4-imidazolecarboxamide <=> 1-(5'-Phosphoribosyl)-5-formamido-4-imidazolecarboxamide. 10-Formyltetrahydrofolate + 1-(5'-Phosphoribosyl)-5-amino-4-imidazolecarboxamide <=> Tetrahydrofolate + 1-(5'-Phosphoribosyl)-5-formamido-4-imidazolecarboxamide (R04560, EC 2.1.2.3). Catalysed by phosphoribosylaminoimidazolecarboxamide formyltransferase / IMP cyclohydrolase: purH (LQ772_14695).
Step 11: 1-(5'-Phosphoribosyl)-5-formamido-4-imidazolecarboxamide <=> IMP. IMP + H2O <=> 1-(5'-Phosphoribosyl)-5-formamido-4-imidazolecarboxamide (R01127, EC 3.5.4.10). Catalysed by phosphoribosylaminoimidazolecarboxamide formyltransferase / IMP cyclohydrolase: purH.

Reaction sequence 6
Step 1: beta-D-Glucose 6-phosphate <=> D-Glucono-1,5-lactone 6-phosphate. beta-D-Glucose 6-phosphate + NADP+ <=> D-Glucono-1,5-lactone 6-phosphate + NADPH + H+ (R02736, EC 1.1.1.363, 1.1.1.49). Catalysed by glucose-6-phosphate 1-dehydrogenase: zwf (LQ772_17150). Alternatively: beta-D-Glucose 6-phosphate + NAD+ <=> D-Glucono-1,5-lactone 6-phosphate + NADH + H+ (R10907, EC 1.1.1.363). Catalysed by glucose-6-phosphate 1-dehydrogenase: zwf.
Step 2: D-Glucono-1,5-lactone 6-phosphate <=> 6-Phospho-D-gluconate. D-Glucono-1,5-lactone 6-phosphate + H2O <=> 6-Phospho-D-gluconate (R02035, EC 3.1.1.31). Catalysed by 6-phosphogluconolactonase: pgl (LQ772_17155).
Step 3: 6-Phospho-D-gluconate <=> D-Ribulose 5-phosphate. 6-Phospho-D-gluconate + NADP+ <=> D-Ribulose 5-phosphate + CO2 + NADPH + H+ (R01528, EC 1.1.1.44). Catalysed by 6-phosphogluconate dehydrogenase: gndA (LQ772_15405). Alternatively: 6-Phospho-D-gluconate + NAD+ <=> D-Ribulose 5-phosphate + CO2 + NADH + H+ (R10221, EC 1.1.1.343). Catalysed by 6-phosphogluconate dehydrogenase: gndA.
Step 4: D-Ribulose 5-phosphate <=> D-Xylulose 5-phosphate (R01529, EC 5.1.3.1). Catalysed by ribulose-phosphate 3-epimerase: rpe (LQ772_01140).
Step 5: From the product of step 3: D-Ribulose 5-phosphate <=> D-Ribose 5-phosphate. D-Ribose 5-phosphate <=> D-Ribulose 5-phosphate (R01056, EC 5.3.1.6). Catalysed by ribose 5-phosphate isomerase A: rpiA (LQ772_01375).
Step 6: D-Ribose 5-phosphate + D-Xylulose 5-phosphate <=> Sedoheptulose 7-phosphate + D-Glyceraldehyde 3-phosphate. Sedoheptulose 7-phosphate + D-Glyceraldehyde 3-phosphate <=> D-Ribose 5-phosphate + D-Xylulose 5-phosphate (R01641, EC 2.2.1.1). Catalysed by transketolase: tkt (LQ772_13670).
Step 7: Sedoheptulose 7-phosphate + D-Glyceraldehyde 3-phosphate <=> D-Erythrose 4-phosphate + D-Fructose 6-phosphate (R08575, EC 2.2.1.2). Catalysed by transaldolase: tal (LQ772_00755).
Step 8: D-Erythrose 4-phosphate + D-Xylulose 5-phosphate <=> D-Fructose 6-phosphate + D-Glyceraldehyde 3-phosphate. D-Fructose 6-phosphate + D-Glyceraldehyde 3-phosphate <=> D-Erythrose 4-phosphate + D-Xylulose 5-phosphate (R01067, EC 2.2.1.1). Catalysed by transketolase: tkt.
Step 9: D-Fructose 6-phosphate <=> alpha-D-Glucose 6-phosphate. alpha-D-Glucose 6-phosphate <=> D-Fructose 6-phosphate (R13199, EC 5.3.1.9). Catalysed by glucose-6-phosphate isomerase: pgi (LQ772_10470).
Step 10: alpha-D-Glucose 6-phosphate <=> beta-D-Glucose 6-phosphate (R02739, EC 5.3.1.9). Catalysed by glucose-6-phosphate isomerase: pgi.

Reaction sequence 7
Step 1: L-Glutamate <=> L-Glutamyl-tRNA(Glu). tRNA(Glu) + L-Glutamate + ATP <=> L-Glutamyl-tRNA(Glu) + Diphosphate + AMP (R05578, EC 6.1.1.17). Catalysed by glutamyl-tRNA synthetase: gltX (LQ772_06175).

The pathway described above: Metabolic pathways - Frateuria edaphi
KEGG pathway fed01100
Class: Pathway map
